A KEGG organism pathway
Organism: Enterococcus faecalis OG1RF (Prokaryotes > Bacteria > Bacilli > Enterococcus)
Derived from the reference map by orthology, which does not show that the pathway is active here.

Interactions and regulation (reference wiring, genes placed by orthology)
Orthophosphate is linked to the complex of pstB/pstB2 + pstA + pstC + pstS/pstS2 (relation type not given).
L-Glutamine is linked to the complex of OG1RF_10495 [glnQ] + glnP (relation type not given).
Teichoic acid is linked to the complex of OG1RF_11726 [tagH] + OG1RF_11727 [tagG] (relation type not given).
L-Aspartate/L-Glutamate/L-Glutamine is linked to the complex of OG1RF_10897 [peb1A] + OG1RF_10895 [peb1B]/OG1RF_10896 [peb1B] + OG1RF_10898 [peb1C] (relation type not given).
Spermidine/Putrescine is linked to the complex of potA + potB + potC + potD (relation type not given).
Molybdate is linked to the complex of OG1RF_11188 [modC] + modB + modA (relation type not given).
Bacitracin is linked to the complex of OG1RF_12114 [bceA] + OG1RF_12113 [bceB] (relation type not given).
L-Arginine/L-Lysine/L-Histidine is linked to the complex of OG1RF_10621 [artQ] + OG1RF_10620 [artR] (relation type not given).
Maltose/Maltodextrin is linked to OG1RF_10665 [msmX]/OG1RF_12207 [msmX] (relation type not given).
Betaine/Choline/L-Proline is linked to the complex of opuAA2 + OG1RF_12014 [proW] (relation type not given).
Betaine/Choline/L-Proline is linked to the complex of opuAA/OG1RF_10411 [opuA] + opuCD/opuCB/OG1RF_10412 [opuC] + opuCC/OG1RF_10412 [opuC] (relation type not given).
Galactose oligosaccharide/Cyclomaltodextrin/Maltodextrin is linked to the complex of OG1RF_10665 [msmX]/OG1RF_12207 [msmX] + OG1RF_11133 [ganQ] + OG1RF_11134 [ganP] + OG1RF_11135 [cycB] (relation type not given).
L-Lysine is linked to the complex of OG1RF_10190 [lysY] + OG1RF_10191 [lysX1] (relation type not given).
Melibiose/Raffinose/Isomaltotriose is linked to OG1RF_10665 [msmX]/OG1RF_12207 [msmX] (relation type not given).
Mannitol/D-Sorbitol is linked to OG1RF_10665 [msmX]/OG1RF_12207 [msmX] (relation type not given).
D-Methionine is linked to the complex of metN/OG1RF_11684 [metN]/OG1RF_12466 [metN] + metI/OG1RF_11683 [metI]/OG1RF_12465 [metI] + metQ/OG1RF_11682 [metQ]/OG1RF_12464 [metQ] (relation type not given).
Sucrose/Maltose/alpha,alpha-Trehalose is linked to OG1RF_10665 [msmX]/OG1RF_12207 [msmX] (relation type not given).
Aldotetraouronic acid is linked to the complex of OG1RF_11004 [lplC]/OG1RF_11762 [lplC] + OG1RF_11003 [lplB]/OG1RF_11763 [lplB] + OG1RF_11005 [lplA]/OG1RF_11761 [lplA] (relation type not given).
Oligopeptide is linked to the complex of oppF + oppD + oppC + oppB + oppA group (oppA, traC, oppA2, t0, traC2, OG1RF_10057 [oppA], OG1RF_10540 [oppA], OG1RF_11229 [oppA], OG1RF_12350 [oppA]) (relation type not given).
Cellobiose is linked to OG1RF_10665 [msmX]/OG1RF_12207 [msmX] (relation type not given).
alpha-1,5-L-Arabinobiose/alpha-1,5-L-Arabinotriose/alpha-1,5-L-Arabinotetraose is linked to OG1RF_10665 [msmX]/OG1RF_12207 [msmX] (relation type not given).
Chitobiose is linked to OG1RF_10665 [msmX]/OG1RF_12207 [msmX] (relation type not given).
Manganese is linked to the complex of OG1RF_11677 [mntA] + OG1RF_11678 [mntB] + OG1RF_11679 [mntC] (relation type not given).
D-Glucose/D-Mannose is linked to OG1RF_10665 [msmX]/OG1RF_12207 [msmX] (relation type not given).
Adenosine/Inosine/Uridine is linked to the complex of OG1RF_10124 [bmpA]/OG1RF_10125 [bmpA] + OG1RF_10128 [nupC] + OG1RF_10126 [nupA] + OG1RF_10127 [nupB] (relation type not given).
Zinc cation is linked to the complex of OG1RF_10052 [znuC] + zurM + adcA/OG1RF_12472 [znuA] (relation type not given).
Cobalt ion is linked to the complex of OG1RF_11542 [cbiQ] + cbiM + cbiO (relation type not given).
Nickel is linked to the complex of OG1RF_11542 [cbiQ] + cbiM + cbiO (relation type not given).
Biotin is linked to OG1RF_12341 [bioY] (relation type not given).
Biotin is linked to the complex of OG1RF_10184 [ecfT]/OG1RF_11693 [ecfT]/OG1RF_12128 [ecfT] + OG1RF_10182 [ecfA1] + OG1RF_12341 [bioY] + OG1RF_10183 [ecfA2] (relation type not given).

Genes
modA (OG1RF_11186): molybdenum ABC superfamily ATP binding cassette transporter, binding protein [K02020]
modB (OG1RF_11187): molybdenum (Mo2+) ABC superfamily ATP binding cassette transporter, membrane protein [K02018]
OG1RF_11188: ABC superfamily ATP binding cassette transporter, ABC protein [K02017; EC 7.3.2.5]
potD (OG1RF_12021): spermidine/putrescine ABC superfamily ATP binding cassette transporter, binding protein [K11069]
potC (OG1RF_12022): spermidine/putrescine ABC superfamily ATP binding cassette transporter, membrane protein [K11070]
potB (OG1RF_12023): spermidine/putrescine ABC superfamily ATP binding cassette transporter, membrane protein [K11071]
potA (OG1RF_12024): spermidine/putrescine ABC superfamily ATP binding cassette transporter, ABC protein [K11072; EC 7.6.2.11]
OG1RF_12014: glycine betaine/carnitine/choline ABC superfamily ATP binding cassette transporter [K02001]
opuAA2 (OG1RF_12013): glycine betaine/L-proline ABC superfamily ATP binding cassette transporter, ABC protein [K02000; EC 7.6.2.9]
OG1RF_10412: ABC superfamily ATP binding cassette transporter, membrane protein [K05845, K05846]
opuCC (OG1RF_10593): glycine/betaine/carnitine/choline ABC superfamily ATP binding cassette transporter, binding protein [K05845]
opuCD (OG1RF_10592): glycine/betaine/carnitine/choline ABC superfamily ATP binding cassette transporter, membrane protein [K05846]
opuCB (OG1RF_10594): glycine/betaine/carnitine/choline ABC superfamily ATP binding cassette transporter, membrane protein [K05846]
OG1RF_10411: ABC superfamily ATP binding cassette transporter, ABC protein [K05847; EC 7.6.2.9]
opuAA (OG1RF_10595): glycine betaine/L-proline ABC superfamily ATP binding cassette transporter, ABC protein [K05847; EC 7.6.2.9]
OG1RF_10665: ABC superfamily ATP binding cassette transporter, ABC protein [K10112; EC 7.5.2.-]
OG1RF_12207: ABC superfamily ATP binding cassette transporter, ABC protein [K10112; EC 7.5.2.-]
OG1RF_11135: sugar ABC superfamily ATP binding cassette transporter, sugar-binding protein [K15770]
OG1RF_11134: sugar ABC superfamily ATP binding cassette transporter, membrane protein [K15771]
OG1RF_11133: sugar ABC superfamily ATP binding cassette transporter, membrane protein [K15772]
OG1RF_11005: ABC superfamily ATP binding cassette transporter, substrate-binding protein [K17318]
OG1RF_11761: ABC superfamily ATP binding cassette transporter, binding protein [K17318]
OG1RF_11003: ABC superfamily ATP binding cassette transporter, membrane protein [K17319]
OG1RF_11763: ABC superfamily ATP binding cassette transporter, membrane protein [K17319]
OG1RF_11004: ABC superfamily ATP binding cassette transporter, membrane protein [K17320]
OG1RF_11762: carbohydrate ABC superfamily ATP binding cassette transporter, membrane protein [K17320]
OG1RF_10124: ABC superfamily ATP binding cassette transporter, binding protein [K07335]
OG1RF_10125: ABC superfamily ATP binding cassette transporter, binding protein [K07335]
OG1RF_10127: ABC superfamily, ATP binding cassette transporter, membrane protein [K23535]
OG1RF_10128: ABC superfamily, ATP binding cassette transporter, membrane protein [K23536]
OG1RF_10126: ABC superfamily ATP binding cassette transporter, ABC protein [K23537]
rbsD (OG1RF_12243): ribose ABC superfamily ATP binding cassette transporter, membrane protein [K06726; EC 5.4.99.62]
pstS (OG1RF_11416): phosphate ABC superfamily ATP binding cassette transporter, binding protein [K02040]
pstS2 (OG1RF_11470): phosphate ABC superfamily ATP binding cassette transporter, binding protein [K02040]
pstC (OG1RF_11469): phosphate ABC superfamily ATP binding cassette transporter, membrane protein [K02037]
pstA (OG1RF_11468): phosphate ABC superfamily ATP binding cassette transporter, membrane protein [K02038]
pstB (OG1RF_11466): ABC superfamily ATP binding cassette transporter, ABC protein [K02036; EC 7.3.2.1]
pstB2 (OG1RF_11467): ABC superfamily ATP binding cassette transporter, ABC protein [K02036; EC 7.3.2.1]
glnP (OG1RF_10496): amino acid ABC superfamily ATP binding cassette transporter, binding/permease protein [K10036, K10037]
OG1RF_10495: ABC superfamily ATP binding cassette transporter, ABC protein [K10038; EC 7.4.2.1]
OG1RF_10897: glutamine ABC superfamily ATP binding cassette transporter, binding protein [K10039]
OG1RF_10895: glutamine ABC superfamily ATP binding cassette transporter, membrane protein [K10040]
OG1RF_10896: amino acid ABC superfamily ATP binding cassette transporter, membrane protein [K10040]
OG1RF_10898: ABC superfamily ATP binding cassette transporter, ABC protein [K10041; EC 7.4.2.1]
OG1RF_10621: amino acid ABC superfamily ATP binding cassette transporter, membrane protein [K17077]
OG1RF_10620: ABC superfamily ATP binding cassette transporter, ABC protein [K23060; EC 7.4.2.1]
OG1RF_10191: amino acid ABC superfamily ATP binding cassette transporter, membrane protein [K17073]
OG1RF_10190: ABC superfamily ATP binding cassette transporter, ABC protein [K17076]
OG1RF_11682: ABC superfamily ATP binding cassette transporter, binding protein [K02073]
metQ (OG1RF_11916): ABC superfamily ATP binding cassette transporter, binding protein [K02073]
OG1RF_12464: ABC superfamily ATP binding cassette transporter, binding protein [K02073]
OG1RF_11683: ABC superfamily ATP binding cassette transporter, membrane protein [K02072]
metI (OG1RF_11917): metal ion ABC superfamily ATP binding cassette transporter, membrane protein [K02072]
OG1RF_12465: metal ion ABC superfamily ATP binding cassette transporter, membrane protein [K02072]
OG1RF_11684: ABC superfamily ATP binding cassette transporter, binding protein [K02071]
metN (OG1RF_11918): ABC superfamily ATP binding cassette transporter, ABC protein [K02071]
OG1RF_12466: ABC superfamily ATP binding cassette transporter, ABC protein [K02071]
OG1RF_10057: oligopeptide ABC superfamily ATP binding cassette transporter, binding protein [K15580]
OG1RF_10540: oligopeptide ABC superfamily ATP binding cassette transporter, binding protein [K15580]
oppA (OG1RF_10634): oligopeptide ABC superfamily ATP binding cassette transporter, binding protein [K15580]
traC (OG1RF_10841): oligopeptide ABC superfamily ATP binding cassette transporter, binding protein [K15580]
OG1RF_11229: oligopeptide ABC superfamily ATP binding cassette transporter, binding protein [K15580]
oppA2 (OG1RF_11502): oligopeptide ABC superfamily ATP binding cassette transporter, binding protein [K15580]
t0 (OG1RF_12089): oligopeptide ABC superfamily ATP binding cassette transporter, binding protein [K15580]
traC2 (OG1RF_12311): peptide ABC superfamily ATP binding cassette transporter, binding protein [K15580]
OG1RF_12350: oligopeptide ABC superfamily ATP binding cassette transporter, binding protein [K15580]
oppB (OG1RF_10636): oligopeptide ABC superfamily ATP binding cassette transporter, membrane protein [K15581]
oppC (OG1RF_10637): oligopeptide ABC superfamily ATP binding cassette transporter, membrane protein [K15582]
oppD (OG1RF_10638): ABC superfamily ATP binding cassette transporter, ABC protein [K15583]
oppF (OG1RF_10639): ABC superfamily ATP binding cassette transporter, ABC protein [K10823]
OG1RF_11679: ABC superfamily ATP binding cassette transporter, binding protein [K19975]
OG1RF_11678: ABC superfamily ATP binding cassette transporter, membrane protein [K19976]
OG1RF_11677: ABC superfamily ATP binding cassette transporter, ABC protein [K19973; EC 7.2.2.5]
adcA (OG1RF_10051): metal ABC superfamily ATP binding cassette transporter, binding protein [K09815]
OG1RF_12472: ABC superfamily ATP binding cassette transporter, binding protein [K09815]
zurM (OG1RF_10053): metal cation ABC superfamily ATP binding cassette transporter, membrane protein [K09816]
OG1RF_10052: ABC superfamily ATP binding cassette transporter, ABC protein [K09817; EC 7.2.2.20]
cbiM (OG1RF_11543): ABC superfamily ATP binding cassette transporter, membrane protein [K02007]
OG1RF_11542: ABC superfamily ATP binding cassette transporter, membrane protein [K02008]
cbiO (OG1RF_11541): ABC superfamily ATP binding cassette transporter, ABC protein [K02006]
OG1RF_12341: BioY family protein [K03523]
OG1RF_10184: ABC superfamily ATP binding cassette transporter, membrane protein [K16785]
OG1RF_11693: cobalt (Co2+) ABC superfamily ATP binding cassette transporter, membrane protein [K16785]
OG1RF_12128: cobalt transporter [K16785]
OG1RF_10182: ABC superfamily ATP binding cassette transporter, ABC protein [K16786; EC 7.-.-.-]
OG1RF_10183: ABC superfamily ATP binding cassette transporter, ABC protein [K16787; EC 7.-.-.-]
OG1RF_11727: ABC superfamily ATP binding cassette transporter, membrane protein [K09692]
OG1RF_11726: ABC superfamily ATP binding cassette transporter, ABC protein [K09693; EC 7.5.2.4]
OG1RF_12113: ABC superfamily ATP binding cassette transporter, membrane protein [K11632]
OG1RF_12114: ABC superfamily ATP binding cassette transporter, ABC protein [K11631]
ftsX (OG1RF_11472): cell division protein FtsX [K09811]
ftsE (OG1RF_11473): ABC superfamily ATP binding cassette transporter, ABC protein [K09812]
OG1RF_11310: multidrug ABC superfamily ATP binding cassette transporter, ABC protein [K18889]
mdlA (OG1RF_11443): multidrug ABC superfamily ATP binding cassette transporter, ABC protein [K18889]
OG1RF_11311: ABC superfamily ATP binding cassette transporter, ABC/membrane protein [K18890]
mdlB (OG1RF_11442): multidrug ABC superfamily ATP binding cassette transporter, ABC protein [K18890]
OG1RF_10521: ABC superfamily ATP binding cassette transporter, membrane protein [K18891]
OG1RF_10522: multidrug resistance ABC superfamily ATP binding cassette transporter, membrane protein [K18892]
OG1RF_10669: ABC superfamily ATP binding cassette transporter, membrane protein [K18887]
OG1RF_11766: multidrug ABC superfamily ATP binding cassette transporter, ABC protein [K18887]
OG1RF_11972: multidrug resistance ABC superfamily ATP binding cassette transporter, ABC/membrane protein [K18887]
OG1RF_12221: ABC superfamily ATP binding cassette transporter, ABC/membrane protein [K18887]
ndvA (OG1RF_10668): ABC superfamily ATP binding cassette transporter, membrane protein [K18888]
OG1RF_11767: ABC superfamily ATP binding cassette transporter, membrane protein [K18888]
OG1RF_11971: multidrug resistance ABC superfamily ATP binding cassette transporter, membrane protein [K18888]
mdlB2 (OG1RF_12220): multidrug ABC superfamily ATP binding cassette transporter, ABC protein [K18888]
OG1RF_11663: ABC superfamily ATP binding cassette transporter, ABC/membrane protein [K16012]
OG1RF_11664: ABC superfamily ATP binding cassette transporter, ABC/membrane protein [K16013]
msrA (OG1RF_11201): ABC superfamily ATP binding cassette transporter, ABC protein [K18231]
OG1RF_12084: ABC superfamily ATP binding cassette transporter, ABC protein [K19350]

The pathway described above: ABC transporters - Enterococcus faecalis OG1RF
KEGG pathway efi02010
Class: Environmental Information Processing > Membrane transport
